SRR9221974.asm1 (Gibbons-Lab/2021_microbiome_course_data): Pentose phosphate pathway
Organism: an organism or community that the file does not name
14 reactions and 15 genes.
The model file names no subsystems; reactions are grouped by the subsystem or pathway that their identifiers have in BiGG, VMH, KEGG or MetaCyc, so a group may be only a fragment of its pathway.

- D-Glucose 6-phosphate ⇌ Beta D glucose 6 phosphate in the cytosol. Glucose 6 phosphate isomerase (EC 5.1.3.15, 5.3.1.9), encoded by k79_20_21.
- Beta D glucose 6 phosphate + NADP+ → 6-phospho-D-glucono-1,5-lactone + H+ + NADPH in the cytosol. Beta-D-Glucose-6-phosphate NADP+ 1-oxoreductase (EC 1.1.1.363, 1.1.1.49), no gene assigned.
- 6-phospho-D-glucono-1,5-lactone + H2O → 6-Phospho-D-gluconate + H+ in the cytosol. 6-phosphogluconolactonase (EC 3.1.1.31), encoded by k79_35_198.
- 6-Phospho-D-gluconate → 2-Dehydro-3-deoxy-D-gluconate 6-phosphate + H2O in the cytosol. 6-phosphogluconate dehydratase (EC 4.2.1.12), encoded by k79_124_13.
- 2-Dehydro-3-deoxy-D-gluconate 6-phosphate → Glyceraldehyde 3-phosphate + Pyruvate in the cytosol. 2-dehydro-3-deoxy-phosphogluconate aldolase (EC 4.1.2.14, 4.1.2.55), encoded by k79_119_52.
- Alpha-D-Ribose 5-phosphate + D-Xylulose 5-phosphate ⇌ Glyceraldehyde 3-phosphate + Sedoheptulose 7-phosphate in the cytosol. Transketolase (EC 2.2.1.1), encoded by k79_83_67.
- D-Erythrose 4-phosphate + D-Xylulose 5-phosphate ⇌ D-Fructose 6-phosphate + Glyceraldehyde 3-phosphate in the cytosol. Transketolase (EC 2.2.1.1), encoded by k79_83_67.
- ATP + Sedoheptulose 7-phosphate → ADP + H+ + Sedoheptulose 1,7-bisphosphate in the cytosol. Phosphofructokinase (s7p) (EC 2.7.1.11), encoded by k79_123_84.
- Sedoheptulose 1,7-bisphosphate ⇌ Dihydroxyacetone phosphate + D-Erythrose 4-phosphate in the cytosol. Sedoheptulose 1,7-bisphosphate D-glyceraldehyde-3-phosphate-lyase (EC 4.1.2.13), encoded by k79_84_13 or k79_95_23.
- H2O + Sedoheptulose 1,7-bisphosphate → Phosphate + Sedoheptulose 7-phosphate in the cytosol. Sedoheptulose-bisphosphatase (EC 3.1.3.11, 3.1.3.37), encoded by k79_35_2 or k79_45_52.
- 6-Phospho-D-gluconate + NADP+ → CO2 + NADPH + D-Ribulose 5-phosphate in the cytosol. Phosphogluconate dehydrogenase (EC 1.1.1.351, 1.1.1.44), encoded by k79_123_69.
- D-Ribulose 5-phosphate ⇌ D-Xylulose 5-phosphate in the cytosol. Ribulose 5-phosphate 3-epimerase (EC 5.1.3.1), encoded by k79_54_6.
- Alpha-D-Ribose 5-phosphate ⇌ D-Ribulose 5-phosphate in the cytosol. Ribose-5-phosphate isomerase (EC 5.3.1.6), encoded by k79_127_5 or k79_35_150.
- 2-deoxy-alpha-D-ribose 1-phosphate → 2-Deoxy-D-ribose 5-phosphate + 2 H+ in the cytosol. PPM2_2, encoded by k79_15_104.

Genes: k79_119_52, k79_124_13, k79_84_13, k79_95_23, k79_20_21, k79_123_69, k79_123_84, k79_35_198, k79_15_104, k79_54_6, k79_127_5, k79_35_150, k79_35_2, k79_45_52, k79_83_67